Galactose metabolism in Bacillus subtilis subsp. subtilis str. 168
Subsystem of iBsu1147 (felipeg210303/GEMcompare), a genome-scale metabolic model of Bacillus subtilis subsp. subtilis str. 168. It holds 6 reactions and 4 genes.
The model file names no subsystems; reactions are grouped by the subsystem or pathway that their identifiers have in BiGG, VMH, KEGG or MetaCyc, so a group may be only a fragment of its pathway.

1. Galactose-1-phosphate uridylyltransferase (EC 2.7.7.10) (GALT)
   alpha-D-Galactose 1-phosphate + UTP <-> Pyrophosphate + UDP-D-galactose  (cytosol)
   Genes: galT

2. Beta-galactosidase (EC 3.2.1.23) (LCGH)
   H2O + Lactose <-> D-Galactose + D-Glucose  (cytosol)
   Genes: ganA or rhgZ

3. Alpha-galactosidase (EC 3.2.1.22) (DGGH)
   H2O + Melibiose <-> D-Galactose + D-Glucose  (cytosol)
   Genes: melA

4. Alpha-galactosidase (EC 3.2.1.22) (RAFGH)
   H2O + Raffinose <-> D-Galactose + Sucrose  (cytosol)
   Genes: melA

5. Alpha-galactosidase (EC 3.2.1.22) (STACHGALACT)
   H2O + Stachyose <-> D-Galactose + Raffinose  (cytosol)
   Genes: melA

6. Alpha-galactosidase (EC 3.2.1.22) (R05549)
   H2O + D-Gal alpha 1->6D-Gal alpha 1->6D-Glucose <-> D-Galactose + Melibiose  (cytosol)
   Genes: melA